Cardiolipin Biosynthesis CL(18:2(9Z,12Z)/18:1(9Z)/16:0/20:2(11Z,14Z)) (PW300809)

Organism: Mus musculus
Category: Metabolic
Propagated by homology from PW219098

Summary:
Cardiolipin (CL) is an important component of the inner mitochondrial membrane where it constitutes about 20% of the total lipid composition. It is essential for the optimal function of numerous enzymes that are involved in mitochondrial energy metabolism (Wikipedia). Cardiolipin biosynthesis occurs mainly in the mitochondria, but there also exists an alternative synthesis route for CDP-diacylglycerol that takes place in the endoplasmic reticulum. This second route may supplement this pathway. All membrane-localized enzymes are coloured dark green in the image. First, dihydroxyacetone phosphate (or glycerone phosphate) from glycolysis is used by the cytosolic enzyme glycerol-3-phosphate dehydrogenase [NAD(+)] to synthesize sn-glycerol 3-phosphate. Second, the mitochondrial outer membrane enzyme glycerol-3-phosphate acyltransferase esterifies an acyl-group to the sn-1 position of sn-glycerol 3-phosphate to form 1-acyl-sn-glycerol 3-phosphate (lysophosphatidic acid or LPA). Third, the enzyme 1-acyl-sn-glycerol-3-phosphate acyltransferase converts LPA into phosphatidic acid (PA or 1,2-diacyl-sn-glycerol 3-phosphate) by esterifying an acyl-group to the sn-2 position of the glycerol backbone. PA is then transferred to the inner mitochondrial membrane to continue cardiolipin synthesis. Fourth, magnesium-dependent phosphatidate cytidylyltransferase catalyzes the conversion of PA into CDP-diacylglycerol. Fifth, CDP-diacylglycerol--glycerol-3-phosphate 3-phosphatidyltransferase synthesizes phosphatidylglycerophosphate (PGP). Sixth, phosphatidylglycerophosphatase and protein-tyrosine phosphatase dephosphorylates PGP to form phosphatidylglycerol (PG). Last, cardiolipin synthase catalyzes the synthesis of cardiolipin by transferring a phosphatidyl group from a second CDP-diacylglycerol to PG. It requires a divalent metal cation cofactor.

Reactions among these elements:
1. Dihydroxyacetone phosphate + NADH => Glycerol 3-phosphate + NAD; enzyme: Glycerol-3-phosphate dehydrogenase [NAD(+)], cytoplasmic (Gpd1)
2. Linoleoyl-CoA + Glycerol 3-phosphate => Coenzyme A + LysoPA(18:2(9Z,12Z)/0:0); enzyme: Glycerol-3-phosphate acyltransferase (Gpam), glycerol-3-phosphate acyltransferase
3. LysoPA(18:2(9Z,12Z)/0:0) + Oleoyl-CoA => PA(18:2(9Z,12Z)/18:1(9Z)) + Coenzyme A; enzyme: 1-Acyl-sn-glycerol-3-phosphate acyltransferase epsilon (Agpat5)
4. Cytidine triphosphate + PA(18:2(9Z,12Z)/18:1(9Z)) => Pyrophosphate + CDP-DG(18:2(9Z,12Z)/18:1(9Z)); enzyme: Phosphatidate cytidylyltransferase 2 (Cds2)
5. CDP-DG(18:2(9Z,12Z)/18:1(9Z)) + Glycerol 3-phosphate => PGP(18:2(9Z,12Z)/18:1(9Z)) + Cytidine monophosphate; enzyme: CDP-diacylglycerol--glycerol-3-phosphate 3-phosphatidyltransferase, mitochondrial (Pgs1)

Proteins:
Glycerol-3-phosphate dehydrogenase [NAD(+)], cytoplasmic (Gpd1, P13707); Glycerol-3-phosphate dehydrogenase [NAD(+)], cytoplasmic (Gpd1, Q5DTS5); 1-Acyl-sn-glycerol-3-phosphate acyltransferase epsilon (Agpat5, Q9D1E8); 1-acyl-sn-glycerol-3-phosphate acyltransferase epsilon (Agpat5, Q8CGN6); Phosphatidate cytidylyltransferase 2 (Cds2, Q99L43); Phosphatidate cytidylyltransferase 2 (Cds2, Q6NSU1); CDP-diacylglycerol--glycerol-3-phosphate 3-phosphatidyltransferase, mitochondrial (Pgs1, Q8BHF7); CDP-diacylglycerol--glycerol-3-phosphate 3-phosphatidyltransferase, mitochondrial (Pgs1, Q8R4R7); Phosphatidylglycerophosphatase and protein-tyrosine phosphatase 1 (Ptpmt1, Q66GT5); Phosphatidylglycerophosphatase and protein-tyrosine phosphatase 1 (Ptpmt1, Q9D622); Glycerol-3-phosphate acyltransferase; Cardiolipin synthase

Genes in the diagram:
Gpam, Crls1

Metabolites:
CDP-DG(18:2(9Z,12Z)/18:1(9Z)); Coenzyme A; Cytidine monophosphate; Cytidine triphosphate; Dihydroxyacetone phosphate; Glycerol 3-phosphate; Hydrogen Ion; Linoleoyl-CoA; LysoPA(18:2(9Z,12Z)/0:0); NAD; NADH; Oleoyl-CoA; PA(18:2(9Z,12Z)/18:1(9Z)); PG(16:0/16:0); PGP(18:2(9Z,12Z)/18:1(9Z)); Phosphate; Pyrophosphate; Water